Cardiolipin Biosynthesis CL(15:0/18:0/24:0/i-24:0) (SMP0662353)

Organism: Rattus norvegicus
Category: Metabolite Pathway / Metabolic
Propagated by homology from SMP0221837

Summary
Cardiolipin (CL) is an important component of the inner mitochondrial membrane where it constitutes about 20% of the total lipid composition. It is essential for the optimal function of numerous enzymes that are involved in mitochondrial energy metabolism (Wikipedia). Cardiolipin biosynthesis occurs mainly in the mitochondria, but there also exists an alternative synthesis route for CDP-diacylglycerol that takes place in the endoplasmic reticulum. This second route may supplement this pathway. All membrane-localized enzymes are coloured dark green in the image. First, dihydroxyacetone phosphate (or glycerone phosphate) from glycolysis is used by the cytosolic enzyme glycerol-3-phosphate dehydrogenase [NAD(+)] to synthesize sn-glycerol 3-phosphate. Second, the mitochondrial outer membrane enzyme glycerol-3-phosphate acyltransferase esterifies an acyl-group to the sn-1 position of sn-glycerol 3-phosphate to form 1-acyl-sn-glycerol 3-phosphate (lysophosphatidic acid or LPA). Third, the enzyme 1-acyl-sn-glycerol-3-phosphate acyltransferase converts LPA into phosphatidic acid (PA or 1,2-diacyl-sn-glycerol 3-phosphate) by esterifying an acyl-group to the sn-2 position of the glycerol backbone. PA is then transferred to the inner mitochondrial membrane to continue cardiolipin synthesis. Fourth, magnesium-dependent phosphatidate cytidylyltransferase catalyzes the conversion of PA into CDP-diacylglycerol. Fifth, CDP-diacylglycerol--glycerol-3-phosphate 3-phosphatidyltransferase synthesizes phosphatidylglycerophosphate (PGP). Sixth, phosphatidylglycerophosphatase and protein-tyrosine phosphatase dephosphorylates PGP to form phosphatidylglycerol (PG). Last, cardiolipin synthase catalyzes the synthesis of cardiolipin by transferring a phosphatidyl group from a second CDP-diacylglycerol to PG. It requires a divalent metal cation cofactor.

References
PMID 15057822, PMID 22673903, PMID 15489334, PMID 15632090